One subsystem of Path2Models BMID000000140902, a genome-scale metabolic model of Halorhabdus utahensis (strain DSM 12940 / JCM 11049 / AX-2): 17 reactions and 26 genes.
The model assigns no subsystems; reactions are grouped by the KEGG pathway of their KEGG reaction, so a group may be only a fragment of its pathway. Arrows are two-way because the pipeline did not curate directions.

1. L-aspartate:oxygen oxidoreductase, EC 1.4.3.16
   H(+) + hydrogen peroxide + Iminoaspartate <-> dioxygen + L-aspartate(1-)  (intracellular)
   Genes: HUTA_RS07705 [Huta_1580] or MetaCyc_GH3V_1600_MONOMER

2. L-aspartate:NADP+ oxidoreductase (deaminating), EC 1.4.1.21
   H(+) + H(+) + Iminoaspartate + NADPH <-> L-aspartate(1-) + NADP(+)  (intracellular)
   Genes: HUTA_RS07705 [Huta_1580]

3. L-aspartate:NAD+ oxidoreductase (deaminating), EC 1.4.1.21
   H(+) + H(+) + NADH(2-) + Iminoaspartate <-> L-aspartate(1-) + NAD(+)  (intracellular)
   Genes: HUTA_RS07705 [Huta_1580]

4. deamido-NAD+:ammonia ligase (AMP-forming), EC 6.3.1.5, 6.3.5.1
   H(+) + diphosphate(3-) + AMP + NAD(+) <-> NH4(+) + ATP + deamido-NAD(2-)  (intracellular)
   Genes: HUTA_RS06600 [Huta_1352] or MetaCyc_GH3V_1371_MONOMER

5. ATP:nicotinamide-nucleotide adenylyltransferase, EC 2.7.7.1, 2.7.7.18
   H(+) + nicotinate beta-D-ribonucleotide + ATP <-> diphosphate(3-) + deamido-NAD(2-)  (intracellular)
   Genes: HUTA_RS14195 [Huta_2898]

6. Deamido-NAD+:L-glutamine amido-ligase (AMP-forming), EC 6.3.1.5, 6.3.5.1
   H2O + ATP + deamido-NAD(2-) + L-glutamine zwitterion <-> H(+) + diphosphate(3-) + AMP + NAD(+) + L-glutamate  (intracellular)
   Genes: HUTA_RS06600 [Huta_1352] or MetaCyc_GH3V_1371_MONOMER

7. ATP:nicotinamide-nucleotide adenylyltransferase, EC 2.7.7.1, 2.7.7.18
   H(+) + ATP + beta-nicotinamide D-ribonucleotide <-> diphosphate(3-) + NAD(+)  (intracellular)
   Genes: HUTA_RS14195 [Huta_2898] or MetaCyc_GH3V_2949_MONOMER

8. ATP:NAD+ 2'-phosphotransferase, EC 2.7.1.23
   H(+) + NADP(+) + ADP <-> ATP + NAD(+)  (intracellular)
   Genes: HUTA_RS02815 [Huta_0572] or HUTA_RS06785 [Huta_1390] or HUTA_RS09815 [Huta_2005] or HUTA_RS09820 [Huta_2006] or HUTA_RS09825 [Huta_2007] or MetaCyc_GH3V_579_MONOMER or MetaCyc_GH3V_1410_MONOMER

9. NADPH:NAD+ oxidoreductase, EC 1.6.1.1, 1.6.1.2
   NADPH + NAD(+) <-> NADH(2-) + NADP(+)  (intracellular)
   Genes: HUTA_RS09815 [Huta_2005] or HUTA_RS09820 [Huta_2006] or HUTA_RS09825 [Huta_2007] or HUTA_RS02815 [Huta_0572] or HUTA_RS06785 [Huta_1390] or MetaCyc_GH3V_2040_MONOMER or MetaCyc_GH3V_2042_MONOMER

10. NAD+ phosphohydrolase, EC 3.6.1.22, 3.6.1.9, 6.5.1.2
   H2O + NAD(+) <-> 2 H(+) + AMP + beta-nicotinamide D-ribonucleotide  (intracellular)
   Genes: MetaCyc_GH3V_1217_MONOMER or MetaCyc_GH3V_2185_MONOMER or MetaCyc_GH3V_2276_MONOMER

11. Nicotinamide ribonucleotide phosphohydrolase, EC 3.1.3.5
   H2O + beta-nicotinamide D-ribonucleotide <-> beta-nicotinamide D-riboside + phosphate  (intracellular)
   Genes: surE [Huta_0271]

12. N-Ribosylnicotinamide:orthophosphate ribosyltransferase, EC 2.4.2.1
   H(+) + nicotinamide + alpha-D-ribose 1-phosphate(2-) <-> beta-nicotinamide D-riboside + phosphate  (intracellular)
   Genes: HUTA_RS04960 [Huta_1012]

13. Nicotinate-nucleotide:pyrophosphate phosphoribosyltransferase (carboxylating), EC 2.4.2.19
   2 H(+) + 5-phosphoribosyl diphosphate + quinolinate(2-) <-> diphosphate(3-) + CO(2) + nicotinate beta-D-ribonucleotide  (intracellular)
   Genes: nadC [Huta_1581] or MetaCyc_GH3V_1601_MONOMER

14. Nicotinate D-ribonucleotide phosphohydrolase, EC 3.1.3.5
   nicotinate beta-D-ribonucleotide + H2O <-> beta-D-ribosylnicotinate + phosphate  (intracellular)
   Genes: surE [Huta_0271]

15. Nicotinate D-ribonucleoside:orthophosphate ribosyltransferase, EC 2.4.2.1
   H(+) + nicotinate + alpha-D-ribose 1-phosphate(2-) <-> beta-D-ribosylnicotinate + phosphate  (intracellular)
   Genes: HUTA_RS04960 [Huta_1012]

16. Nicotinate D-ribonucleotide:diphosphate phosphoribosyltransferase, EC 2.4.2.11
   H(+) + nicotinate + 5-phosphoribosyl diphosphate <-> diphosphate(3-) + nicotinate beta-D-ribonucleotide  (intracellular)
   Genes: HUTA_RS04790 [Huta_0977] or MetaCyc_GH3V_990_MONOMER

17. glycerone phosphate:iminosuccinate alkyltransferase (cyclizing), EC 2.5.1.72
   Iminoaspartate + glycerone phosphate <-> 2 H2O + quinolinate(2-) + phosphate  (intracellular)
   Genes: nadA [Huta_1579] or MetaCyc_GH3V_1599_MONOMER

Subsystem: Nicotinate and nicotinamide metabolism